Terpenoid backbone biosynthesis in Megasphaera elsdenii
Subsystem of 907.0 (lanl/friendlyNets), a genome-scale metabolic model of Megasphaera elsdenii. It holds 11 reactions and 7 genes.
The model file names no subsystems; reactions are grouped by the subsystem or pathway that their identifiers have in BiGG, VMH, KEGG or MetaCyc, so a group may be only a fragment of its pathway.

1. 1-Deoxy-D-xylulose-5-phosphate isomeroreductase (rxn03958_c0), EC 1.1.1.267
   2-C-methyl-D-erythritol4-phosphate + NADP <-> 1-deoxy-D-xylulose5-phosphate + NADPH + H+  (cytosol)
   Genes: WP_027894651.1

2. CTP: 2-C-Methyl-D-erythritol 4-phosphate cytidylyltransferase (rxn03907_c0), EC 2.7.7.60
   CTP + 2-C-methyl-D-erythritol4-phosphate -> PPi + 4--cytidine5-diphospho-2-C-methyl-D-erythritol  (cytosol)
   Genes: WP_027894863.1

3. ATP:4-(Cytidine 5'-diphospho)-2-C-methyl-D-erythritol 2-phosphotransferase (rxn03908_c0), EC 2.7.1.148
   4--cytidine5-diphospho-2-C-methyl-D-erythritol + ATP -> ADP + H+ + 2-phospho-4--cytidine5-diphospho-2-C-methyl-D-erythritol  (cytosol)
   Genes: WP_027894721.1

4. 2-Phospho-4-(cytidine 5'-diphospho)-2-C-methyl-D-erythritol CMP-lyase (cyclizing) (rxn03910_c0), EC 4.6.1.12
   2-phospho-4--cytidine5-diphospho-2-C-methyl-D-erythritol <-> 2-C-methyl-D-erythritol2-4-cyclodiphosphate + CMP  (cytosol)
   Genes: WP_027894863.1

5. (E)-4-hydroxy-3-methylbut-2-en-1-yl-diphosphate:oxidized ferredoxinoxidoreductase (hydrating) (rxn14070_c0), EC 1.17.7.1
   2 H+ + 2-C-methyl-D-erythritol2-4-cyclodiphosphate + 2 Reducedferredoxin -> H2O + 1-Hydroxy-2-methyl-2-butenyl 4-diphosphate + 2 Oxidizedferredoxin  (cytosol)

6. 1-hydroxy-2-methyl-2-(E)-butenyl 4-diphosphate reductase (dmpp) (rxn08352_c0), EC 1.17.1.2
   1-Hydroxy-2-methyl-2-butenyl 4-diphosphate + NADH + H+ -> DMAPP + H2O + NAD  (cytosol)
   Genes: WP_014015902.1

7. Dimethylallyl-diphosphate:isopentenyl-diphosphate (rxn01213_c0), EC 2.5.1.1
   Isopentenyldiphosphate + DMAPP -> PPi + H+ + Geranyldiphosphate  (cytosol)

8. Geranyl-diphosphate:isopentenyl-diphosphate geranyltrans-transferase (rxn01466_c0), EC 2.5.1.10
   Geranyldiphosphate + Isopentenyldiphosphate -> PPi + H+ + Farnesyldiphosphate  (cytosol)
   Genes: WP_027894893.1

9. (2E,6E)-farnesyl-diphosphate:isopentenyl-diphosphate farnesyltranstransferase (adding 4 isopentenyl units) (rxn16108_c0), EC 2.5.1.30
   4 Isopentenyldiphosphate + Farnesyldiphosphate -> 4 PPi + 4 H+ + all-trans-Heptaprenyl diphosphate  (cytosol)
   Genes: WP_027895420.1 or WP_014015611.1

10. isopentenyl-diphosphate:NAD(P)+ oxidoreductase (rxn04113_c0), EC 1.17.1.2
   NADPH + H+ + 1-Hydroxy-2-methyl-2-butenyl 4-diphosphate -> H2O + NADP + Isopentenyldiphosphate  (cytosol)
   Genes: WP_014015902.1

11. (2E,6E)-farnesyl-diphosphate:isopentenyl-diphosphate cistransferase (adding 8 isopentenyl units) (rxn04308_c0), EC 2.5.1.31
   7 Isopentenyldiphosphate + trans,trans,cis-Geranylgeranyl diphosphate -> 7 PPi + 7 H+ + Bactoprenyl diphosphate  (cytosol)